Pathway: Other types of O-glycan biosynthesis - Mycobacterium tuberculosis RGTB327
KEGG pathway mtg00514
Organism: Mycobacterium tuberculosis RGTB327 (Prokaryotes > Bacteria > Actinomycetota > Mycobacterium)
Genes are placed on KEGG's reference pathway by orthology. The organism may not use every step.
Class: Metabolism > Glycan biosynthesis and metabolism

## Reactions
* Dolichyl phosphate D-mannose + [Protein]-L-serine <=> Dolichyl phosphate + G13027 (R07620, EC 2.4.1.109). Catalysed by dolichyl-phosphate-mannose-protein mannosyltransferase: MRGA327_06300.
